SRR22360842_bin.8 (ParkinsonLab/Chicken_microbiome): guanosine nucleotides degradation III
Organism: an organism or community that the file does not name
11 reactions and 1 gene.

1. Adenosine:phosphate alpha-D-ribosyltransferase, EC 2.4.2.1
   Phosphate + Adenosine ⇌ Adenine + Ribose 1-phosphate  (cytosol)
   Genes: k141_13655_873_1562

2. Deoxyadenosine:orthophosphate ribosyltransferase, EC 2.4.2.1
   Phosphate + Deoxyadenosine ⇌ Adenine + deoxyribose-1-phosphate  (cytosol)
   Genes: k141_13655_873_1562

3. Deoxyguanosine:orthophosphate ribosyltransferase, EC 2.4.2.1
   Phosphate + Deoxyguanosine ⇌ Guanine + deoxyribose-1-phosphate  (cytosol)
   Genes: k141_13655_873_1562

4. guanosine:phosphate alpha-D-ribosyltransferase, EC 2.4.2.1
   Phosphate + Guanosine ⇌ Ribose 1-phosphate + Guanine  (cytosol)
   Genes: k141_13655_873_1562

5. inosine:phosphate alpha-D-ribosyltransferase, EC 2.4.2.1
   Phosphate + Inosine ⇌ Ribose 1-phosphate + HYXN  (cytosol)
   Genes: k141_13655_873_1562

6. Deoxyinosine:orthophosphate ribosyltransferase, EC 2.4.2.1
   Phosphate + Deoxyinosine ⇌ HYXN + deoxyribose-1-phosphate  (cytosol)
   Genes: k141_13655_873_1562

7. deoxyuridine:orthophosphate 2-deoxy-D-ribosyltransferase, EC 2.4.2.1
   Phosphate + Deoxyuridine ⇌ deoxyribose-1-phosphate + Uracil  (cytosol)
   Genes: k141_13655_873_1562

8. purine-nucleoside:phosphate ribosyltransferase, EC 2.4.2.1
   Phosphate + Nebularine ⇌ Ribose 1-phosphate + Purine  (cytosol)
   Genes: k141_13655_873_1562

9. N-Ribosylnicotinamide:orthophosphate ribosyltransferase, EC 2.4.2.1
   Phosphate + N-Ribosylnicotinamide → H+ + Ribose 1-phosphate + Nicotinamide  (cytosol)
   Genes: k141_13655_873_1562

10. Nicotinate D-ribonucleoside:orthophosphate ribosyltransferase, EC 2.4.2.1
   Phosphate + Nicotinate D-ribonucleoside → H+ + Ribose 1-phosphate + Niacin  (cytosol)
   Genes: k141_13655_873_1562

11. Xanthosine:orthophosphate ribosyltransferase, EC 2.4.2.1
   Phosphate + Xanthosine → Ribose 1-phosphate + XAN  (cytosol)
   Genes: k141_13655_873_1562